Bacterial chemotaxis - Bacillus anthracis Ames
KEGG pathway ban02030
Organism: Bacillus anthracis Ames (Prokaryotes > Bacteria > Bacilli > Bacillus)
The steps and any description are KEGG's general ones. This genome's genes are matched to them by orthology.
Class: Cellular Processes > Cell motility

[Interactions and regulation (reference wiring, genes placed by orthology)]
  BA_0996 [cheA] activates BA_1660 [cheY] by phosphorylation.
  BA_1660 [cheY] acts indirectly on the complex of BA_1662 [fliN]/BA_1710 [fliN] + fliG.
  The complex of BA_1662 [fliN]/BA_1710 [fliN] + fliG acts indirectly on the complex of BA_1658 [motA]/BA_4748 [motA] + BA_1659 [motB].
  cheR/BA_0995 [cheR] activates and inhibits BA_0369 [mcp] group (BA_0369 [mcp], BA_0370 [mcp], BA_0379 [mcp], BA_0558 [mcp], BA_0575 [mcp], BA_0684 [mcp], BA_1125 [mcp], BA_2009 [mcp], BA_3291 [mcp], BA_5256 [mcp], BA_5280 [mcp], BA_5317 [mcp]) by methylation.
  BA_0369 [mcp] group activates BA_0996 [cheA].
  BA_1662 [fliN]/BA_1710 [fliN] inhibits BA_1660 [cheY] by dephosphorylation.
  D-Ribose activates rbsB.

[Genes]
  BA_0369: methyl-accepting chemotaxis protein [K03406]
  BA_0370: methyl-accepting chemotaxis protein [K03406]
  BA_0379: methyl-accepting chemotaxis protein [K03406]
  BA_0558: methyl-accepting chemotaxis protein [K03406]
  BA_0575: methyl-accepting chemotaxis protein [K03406]
  BA_0684: methyl-accepting chemotaxis protein [K03406]
  BA_1125: methyl-accepting chemotaxis protein [K03406]
  BA_2009: methyl-accepting chemotaxis protein [K03406]
  BA_3291: methyl-accepting chemotaxis protein [K03406]
  BA_5256: methyl-accepting chemotaxis protein [K03406]
  BA_5280: methyl-accepting chemotaxis protein [K03406]
  BA_5317: methyl-accepting chemotaxis protein [K03406]
  rbsB (BA_0669): ribose ABC transporter, ribose-binding protein [K10439]
  BA_0996: sensor histidine kinase/response regulator [K03407; EC 2.7.13.3]
  BA_1660: chemotaxis response regulator [K03413]
  BA_0995: methyltransferase, CheR family [K00575; EC 2.1.1.80]
  cheR (BA_1665): chemotaxis protein methyltransferase CheR [K00575; EC 2.1.1.80]
  fliG (BA_1679): flagellar motor switch protein FliG [K02410]
  BA_1662: putative flagellar motor switch protein [K02417]
  BA_1710: putative flagellar motor switch protein FliN [K02417]
  BA_1658: putative chemotaxis protein MotA [K02556]
  BA_4748: chemotaxis protein MotA [K02556]
  BA_1659: putative chemotaxis protein MotB [K02557]
